Model Exported from COBRA Toolbox (hongzhonglu/yeast_GEM_multi_omics_analysis): Galactose metabolism
Organism: Saccharomyces cerevisiae S288C
5 reactions and 2 genes.

- D-glucose 1-phosphate + H+ + UTP ⇌ diphosphate + UDP-D-glucose in the cytoplasm. UTP-glucose-1-phosphate uridylyltransferase, encoded by YHL012W or UGP1. MetaNetX ID curated (PR #220)
- ATP + D-tagatose → ADP + H+ + D-tagatofuranose 6-phosphate in the cytoplasm. ATP:D-tagatose 6-phosphotransferase, no gene assigned.
- D-tagatofuranose 6-phosphate ⇌ D-fructose 6-phosphate in the cytoplasm. D-tagatose 6-phosphate 4-epimerase, no gene assigned. added after the Biolog update (PR #149); D-tagatose_C Source
- H2O + stachyose → D-galactose + raffinose in the cytoplasm. a-galactosidase (stachyose), no gene assigned. metabolites observed in metabolomics data (PR #156)
- sucrose + stachyose → 2 raffinose in the cytoplasm. stachyose synthase, no gene assigned. metabolites observed in metabolomics data (PR #156)

Genes: YHL012W, UGP1